Sphingolipid metabolism in Escherichia coli DEC4C
Subsystem of AGORA2 Escherichia coli DEC4C, a genome-scale metabolic model of Escherichia coli DEC4C, version 2.01. It holds 13 reactions and 8 genes.

- N-Acetyl-D-galactosaminyl-1,4-beta-N-acetylneuraminyl-2,3-alpha-D- galactosyl-1,4-beta-D-glucosylceramide + Water <=> N-acetylneuraminate + GA2 in the cytosol. N-Acetyl-D-galactosaminyl-(N-acetylneuraminyl)-D-galactosyl-D-glucosylceramide Hydrolase, encoded by WP_000871478.1.
- beta-D-Galactosyl-1,4-beta-D-glucosylceramide + N-acetylneuraminate <=> alpha-N-acetylneuraminosyl-(2->3)-beta-D-galactosyl-(1->4)-beta-D-glucosylceramide(1-) + Water in the cytosol. (N-Acetylneuraminyl)-D-galactosyl-D-glucosylceramide hydrolase, encoded by WP_000871478.1.
- beta-D-Galactosyl-1,4-beta-D-glucosylceramide + Water <=> D-Galactose + D-glucosyl-N-acylsphingosine in the cytosol. beta-D-Galactosyl-1,4-beta-D-glucosylceramide galactohydrolase, encoded by WP_000177948.1 or BC28_RS23795.
- beta-D-Galactosyl-1,4-beta-D-glucosylceramide + Water <=> beta D-Galactose + D-glucosyl-N-acylsphingosine in the cytosol. beta-D-Galactosyl-1,4-beta-D-glucosylceramide galactohydrolase, encoded by BC28_RS23795 or WP_000177948.1.
- ceramide 1-phosphate(2-) + Water => N-acylsphingosine + hydrogenphosphate in the cytosol. Phosphatidate Phosphatase (EC 3.1.3.4), encoded by WP_001302045.1.
- N-acylsphingosine + Phosphatidylcholine => diglyceride + sphingomyelin betaine in the cytosol. Sphingomyelin Synthase (Homo Sapiens), encoded by WP_000461646.1. MetaNetX MNXR104453.
- Water + sphingomyelin betaine => choline phosphate(1-) + N-acylsphingosine + proton in the cytosol. Sphingomyelin Phosphodiesterase (EC 3.1.4.12), encoded by BC28_RS01855.
- Phosphodimethylethanolamine + S-Adenosyl-L-methionine <=> S-Adenosyl-L-homocysteine + choline phosphate(1-) in the cytosol. S-Adenosyl-L-Methionine:Phosphodimethylethanolamine N-Methyltransferase (EC 2.1.1.103), encoded by WP_000139117.1. KEGG R06869; MetaNetX MNXR105386.
- N-methylethanolaminium phosphate(1-) + S-Adenosyl-L-methionine <=> Phosphodimethylethanolamine + S-Adenosyl-L-homocysteine + 2 proton in the cytosol. S-Adenosyl-L-Methionine:Methylethanolamine Phosphate N-Methyltransferase (EC 2.1.1.103), encoded by WP_000139117.1. KEGG R06868; MetaNetX MNXR105385.
- Water + sphingosine 1-phosphate(1-) => hydrogenphosphate + sphingosine(1+) in the cytosol. Phosphatidate Phosphatase (EC 3.1.3.4), encoded by WP_001302045.1.
- N-acetylneuraminosyl-D-galactosyl-N-acetyl-D-galactosaminyl-(N-acetylneuraminosyl)-D-galactosyl-D-glucosylceramide dianion + Water => N-acetylneuraminate + ganglioside GM1 in the cytosol. Sialidase, Cytosol (Neu2), encoded by WP_000871478.1.
- proton + Palmitoyl-CoA (n-C16:0CoA) + L-serine => (2S)-1-hydroxy-3-oxooctadecan-2-aminium + Carbon dioxide + Coenzyme A in the cytosol. Serine C-Palmitoyltransferase (EC 2.3.1.50), encoded by WP_000184851.1. KEGG R01281; MetaNetX MNXR104347.
- Water + (2S,3R)-2-azaniumyl-3-hydroxyoctadecyl phosphate => hydrogenphosphate + sphinganine(1+) in the cytosol. 3-Sn-Phosphatidate Phosphohydrolase Sphingolipid Metabolism (EC 3.1.3.4), encoded by WP_001302045.1.

Genes: WP_000871478.1, WP_000177948.1, BC28_RS23795, WP_001302045.1, BC28_RS01855, WP_000184851.1, WP_000461646.1, WP_000139117.1